One subsystem of KBase model GCF_000511305.1, a genome-scale metabolic model of Rhodococcus pyridinivorans SB3094: 18 reactions.
The model file names no subsystems; reactions are grouped by the subsystem or pathway that their identifiers have in BiGG, VMH, KEGG or MetaCyc, so a group may be only a fragment of its pathway.

1. (R)-3-Hydroxytetradecanoly-[acyl-carrier-protein]:UDP-N-acetyl-glucosamine 3-O-(3-hydroxytetradecanoyl)transferase, EC 2.3.1.129
   UDP-N-acetylglucosamine + H+ + HMA => UDP-3-O-(beta-hydroxymyristoyl)-N-acetylglucosamine + ACP  (cytosol)

2. UDP-3-O-[(3R)-3-hydroxymyristoyl]-N-acetylglucosamine amidohydrolase, EC 3.5.1.108
   H2O + UDP-3-O-(beta-hydroxymyristoyl)-N-acetylglucosamine => Acetate + UDP-3-O-(beta-hydroxymyristoyl)-D-glucosamine  (cytosol)

3. (3R)-3-hydroxymyristoyl-[acyl-carrier protein]:UDP-3-O-[(3R)-3-hydroxymyristoyl]-alpha-D-glucosamine N-acetyltransferase, EC 2.3.1.191
   UDP-3-O-(beta-hydroxymyristoyl)-D-glucosamine + HMA => UDP-2,3-bis(3-hydroxytetradecanoyl)glucosamine + ACP  (cytosol)

4. UDP-2,3-bis(3-hydroxytetradecanoyl)glucosamine:2,3-bis-(3-hydroxytetradecanoyl)-alpha-D-glucosaminyl-1-phosphate 2,3-bis(3-hydroxytetradecanoyl)-glucosaminyltransferase, EC 2.4.1.182
   UDP-2,3-bis(3-hydroxytetradecanoyl)glucosamine + Lipid X => UDP + Lipid A disaccharide  (cytosol)

5. ATP:2,3,2',3'-tetrakis(3-hydroxytetradecanoyl)-D-glucosaminyl-beta-D-1,6-glucosaminyl-alpha-phosphate 4-O'-phosphotransferase, EC 2.7.1.130
   ATP + Lipid A disaccharide => ADP + H+ + Lipid IV(A)  (cytosol)

6. CMP-3-deoxy-D-manno-oct-2-ulosonate:lipid IVA 3-deoxy-D-manno-oct-2-ulosonate transferase, EC 2.4.99.12
   CMP-KDO + Lipid IV(A) => CMP + H+ + KDO-lipid IV(A)  (cytosol)

7. CMP-3-deoxy-D-manno-oct-2-ulosonate:(KDO)-lipid IVA 3-deoxy-D-manno-oct-2-ulosonate transferase, EC 2.4.99.13
   CMP-KDO + KDO-lipid IV(A) => CMP + H+ + kdo2-lipid iva  (cytosol)

8. Endotoxin Synthesis (lauroyl transferase), EC 2.3.1.-, 2.3.1.241
   kdo2-lipid iva + Dodecanoyl-ACP => Lauroyl-KDO2-lipid IV(A) + ACP  (cytosol)

9. Endotoxin Synthesis (myristoyl transferase), EC 2.3.1.-
   Lauroyl-KDO2-lipid IV(A) + Myristoyl-ACP => kdo2-lipid a + ACP  (cytosol)

10. UDP-2,3-bis[(3R)-3-hydroxymyristoyl]-alpha-D-glucosamine 2,3-bis[(3R)-3-hydroxymyristoyl]-beta-D-glucosaminyl 1-phosphate phosphohydrolase, EC 3.6.1.54
   H2O + UDP-2,3-bis(3-hydroxytetradecanoyl)glucosamine => 2 H+ + UMP + Lipid X  (cytosol)

11. phosphoenolpyruvate:D-arabinose-5-phosphate C-(1-carboxyvinyl)transferase (phosphate-hydrolysing, 2-carboxy-2-oxoethyl-forming), EC 2.5.1.55, 4.1.2.16
   H2O + Phosphoenolpyruvate + D-Arabinose5-phosphate => Phosphate + 3-Deoxy-D-manno-octulosonate8-phosphate  (cytosol)

12. 3-Deoxy-D-manno-octulosonate-8-phosphate 8-phosphohydrolase, EC 3.1.3.45
   H2O + 3-Deoxy-D-manno-octulosonate8-phosphate => Phosphate + KDO  (cytosol)

13. CTP:3-deoxy-D-manno-octulosonate cytidylyltransferase, EC 2.7.7.38
   CTP + KDO => PPi + H+ + CMP-KDO  (cytosol)

14. D-glycero-beta-D-manno-heptose-7-phosphate aldose-ketose-isomerase, EC 5.3.1.28
   Sedoheptulose7-phosphate => D-Glycero-D-manno-heptose7-phosphate  (cytosol)

15. ATP:D-glycero-beta-D-manno-heptose 7-phosphate 1-phosphotransferase, EC 2.7.1.167
   ATP + D-Glycero-D-manno-heptose7-phosphate => ADP + H+ + D-Glycero-D-manno-heptose1-7-bisphosphate  (cytosol)

16. D-glycero-beta-D-manno-heptose 1,7-bisphosphate 7-phosphohydrolase, EC 3.1.3.82
   H2O + D-Glycero-D-manno-heptose1-7-bisphosphate => Phosphate + D-Glycero-D-manno-heptose1-phosphate  (cytosol)

17. ATP:D-glycero-beta-D-manno-heptose 1-phosphate adenylyltransferase, EC 2.7.7.70
   ATP + D-Glycero-D-manno-heptose1-phosphate => PPi + ADP-D-glycero-D-manno-heptose  (cytosol)

18. ADP-D-glycero-D-manno-heptose 6-epimerase, EC 5.1.3.20
   ADP-D-glycero-D-manno-heptose => ADP-L-glycero-D-manno-heptose  (cytosol)

Subsystem: Lipopolysaccharide biosynthesis